Tetrahydrobiopterin metabolism in Lactobacillus paracasei subsp tolerans Lpl7
Subsystem of AGORA2 Lactobacillus paracasei subsp tolerans Lpl7, a genome-scale metabolic model of Lactobacillus paracasei subsp tolerans Lpl7, version 2.01. It holds 3 reactions and 1 gene.
Reactions are grouped by the subsystem they have in other AGORA2 strains.

1. 6, 7-Dihydropteridine Reductase, EC 1.5.1.34
   6,7-dihydrobiopterin + H+ + NADH => NAD+ + 5,6,7,8-tetrahydrobiopterin  (cytoplasm)
   Genes: LPL7_RS13450

2. GTP Cyclohydrolase I, EC 3.5.4.16
   GTP + H2O => 7,8-dihydroneopterin 3-triphosphate(4-) + Formate + H+  (cytoplasm)

3. NADPH:6, 7-Dihydropteridine Oxidoreductase Ec:1.5.1.34
   6,7-dihydrobiopterin + H+ + NADPH => NADP+ + 5,6,7,8-tetrahydrobiopterin  (cytoplasm)
   Genes: LPL7_RS13450